One subsystem of GCA_900475675.1 (dienerlab/2026_strain_course), a genome-scale metabolic model of an organism or community that the file does not name: 5 reactions and 2 genes.

1. glutamine racemase, EC 5.1.1.10, 5.1.1.1
   L-Glutamine ⇌ D-Glutamine  (cytosol)
   Genes: LS483403_1_1338 or LS483403_1_1451

2. serine racemase, EC 5.1.1.10, 5.1.1.1
   L-Serine ⇌ D-Serine  (cytosol)
   Genes: LS483403_1_1338 or LS483403_1_1451

3. ornithine racemase, EC 5.1.1.10, 5.1.1.1
   Ornithine ⇌ D-Ornithine  (cytosol)
   Genes: LS483403_1_1338 or LS483403_1_1451

4. 2-Amino-3-mercaptopropionic acid racemase, EC 5.1.1.10, 5.1.1.1
   L-Cysteine ⇌ D-Cysteine  (cytosol)
   Genes: LS483403_1_1338 or LS483403_1_1451

5. amino-acid racemase, EC 5.1.1.10, 5.1.1.1
   L-Amino acid ⇌ D-Amino acid  (cytosol)
   Genes: LS483403_1_1338 or LS483403_1_1451

Genes: LS483403_1_1338, LS483403_1_1451

Subsystem: staphyloferrin A biosynthesis